A KEGG organism pathway
Organism: Caballeronia sp. NK8 (Prokaryotes > Bacteria > Betaproteobacteria > Caballeronia)
Projected from a reference pathway through KEGG orthologs, so not all of it need apply to this organism.

## Reaction sequence 1
(1) D-Glucose 1-phosphate => ADP-glucose. ATP + D-Glucose 1-phosphate <=> Diphosphate + ADP-glucose (R00948, EC 2.7.7.27). Catalysed by glucose-1-phosphate adenylyltransferase: glgC (NK8_34790).
(2) ADP-glucose => Amylose. ADP-glucose + Amylose <=> ADP + Amylose (R02421, EC 2.4.1.21). Catalysed by starch synthase: glgA (NK8_30880), glgA (NK8_34780).
(3) Amylose <=> Starch (R02110, EC 2.4.1.18). Catalysed by 1,4-alpha-glucan branching enzyme: glgB (NK8_30850).
(4) Starch => Maltodextrin. Starch + n H2O <=> (n+1) Maltodextrin (R11261, EC 3.2.1.68). Catalysed by isoamylase: glgX (NK8_12110), glgX (NK8_30840), glgX (NK8_54300).
(5) Maltodextrin <=> 1-alpha-D-[(1->4)-alpha-D-Glucosyl](n-1)-alpha-D-glucopyranoside (R01824, EC 5.4.99.15). Catalysed by (1->4)-alpha-D-glucan 1-alpha-D-glucosylmutase: treY (NK8_30810).
(6) 1-alpha-D-[(1->4)-alpha-D-Glucosyl](n-1)-alpha-D-glucopyranoside => alpha,alpha-Trehalose. 1-alpha-D-[(1->4)-alpha-D-Glucosyl](n-1)-alpha-D-glucopyranoside + H2O <=> alpha,alpha-Trehalose + Maltodextrin (R11256, EC 3.2.1.141). Catalysed by maltooligosyltrehalose trehalohydrolase: treZ (NK8_30830).

## Reaction sequence 2
(1) Starch => D-Glucose 1-phosphate. Starch + Orthophosphate <=> Amylose + D-Glucose 1-phosphate (R02111, EC 2.4.1.1). Catalysed by glycogen phosphorylase: NK8_32250, NK8_54290; 4-alpha-glucanotransferase: malQ (NK8_30820).
(2) D-Glucose 1-phosphate <=> D-Glucose 6-phosphate (R08639, EC 5.4.2.2). Catalysed by phosphomannomutase / phosphoglucomutase: NK8_21370.

## Further reactions
D-Glucose 1-phosphate => UDP-glucose. UTP + D-Glucose 1-phosphate <=> Diphosphate + UDP-glucose (R00289, EC 2.7.7.9). Catalysed by UTP--glucose-1-phosphate uridylyltransferase: galU (NK8_18860).
D-Glucose => D-Glucose 6-phosphate. ATP + D-Glucose <=> ADP + D-Glucose 6-phosphate (R00299, EC 2.7.1.2). Catalysed by glucokinase: NK8_07970.
alpha,alpha-Trehalose => D-Glucose. alpha,alpha-Trehalose + H2O <=> 2 D-Glucose (R00010, EC 3.2.1.28). Catalysed by alpha,alpha-trehalase: treA (NK8_59590).
D-Glucose 6-phosphate <=> D-Fructose 6-phosphate (R00771, EC 5.3.1.9). Catalysed by glucose-6-phosphate isomerase: pgi (NK8_14020).
UDP-glucose + D-Glucose 6-phosphate => alpha,alpha'-Trehalose 6-phosphate. UDP-glucose + alpha-D-Glucose 6-phosphate <=> UDP + alpha,alpha'-Trehalose 6-phosphate (R02737, EC 2.4.1.15). Catalysed by trehalose 6-phosphate synthase: otsA (NK8_08210), otsA (NK8_14310), otsA (NK8_19630), otsA (NK8_39780).
alpha,alpha'-Trehalose 6-phosphate => alpha,alpha-Trehalose. alpha,alpha'-Trehalose 6-phosphate + H2O <=> alpha,alpha-Trehalose + Orthophosphate (R02778, EC 3.1.3.12). Catalysed by trehalose 6-phosphate phosphatase: otsB (NK8_19640).
alpha-Maltose 1-phosphate => Amylose. alpha-Maltose 1-phosphate + Amylose(n) <=> Orthophosphate + Amylose(n+2) (R09994, EC 2.4.99.16). Catalysed by starch synthase (maltosyl-transferring): NK8_30870.
Starch <=> Dextrin + Maltose (R02112, EC 3.2.1.1). Catalysed by maltose alpha-D-glucosyltransferase / alpha-amylase: treS (NK8_30860), NK8_58030.
Maltose => D-Glucose. Maltose + H2O <=> 2 D-Glucose (R00028, EC 3.2.1.20). Catalysed by alpha-glucosidase: NK8_75800.
Maltose <=> alpha,alpha-Trehalose (R01557, EC 5.4.99.16). Catalysed by maltose alpha-D-glucosyltransferase / alpha-amylase: treS, NK8_58030.
Maltose => D-Glucose + Amylose. Amylose + n D-Glucose <=> n Maltose (R05196, EC 2.4.1.25). Catalysed by 4-alpha-glucanotransferase: malQ.
Maltodextrin => Maltose. Maltodextrin + H2O <=> Maltose (R11262, EC 3.2.1.1). Catalysed by maltose alpha-D-glucosyltransferase / alpha-amylase: treS, NK8_58030.
Sucrose => D-Glucose + D-Fructose. Sucrose + H2O <=> D-Fructose + D-Glucose (R00801, EC 3.2.1.20). Catalysed by alpha-glucosidase: NK8_75800.
D-Fructose => D-Fructose 6-phosphate. ATP + D-Fructose <=> ADP + D-Fructose 6-phosphate (R00760, EC 2.7.1.4). Catalysed by fructokinase: NK8_00640.
UDP-glucose => Cellulose. UDP-glucose + Cellulose <=> UDP + Cellulose (R02889, EC 2.4.1.12). Catalysed by cellulose synthase (UDP-forming): bcsA (NK8_33620), bcsA (NK8_57690).

## Compounds on the reference map, across all species
UDP-glucose; D-Glucose; D-Fructose 6-phosphate; Sucrose; D-Glucose 6-phosphate; D-Fructose; D-Glucose 1-phosphate; Cellobiose; Maltose; Isomaltose; Starch; Dextran; GDP-glucose; ADP-glucose; CDP-glucose; beta-D-Glucose 1-phosphate; alpha,alpha'-Trehalose 6-phosphate; Amylose; Dextrin; Cellulose; beta-D-Glucoside; 1,3-beta-D-Glucan; Cyclomaltodextrin; alpha,alpha-Trehalose; alpha-D-Glucose 1,6-bisphosphate; Levanbiose; Cellodextrin; Maltodextrin; Sucrose 6'-phosphate; Maltose 6'-phosphate; (2,1-beta-D-Fructosyl)n; 6-Phospho-beta-D-glucosyl-(1,4)-D-glucose; 3-Ketosucrose; Levan; 1-alpha-D-[(1->4)-alpha-D-Glucosyl](n-1)-alpha-D-glucopyranoside; Sucrose 6-phosphate; alpha-Maltose 1-phosphate

Name of this pathway: Starch and sucrose metabolism - Caballeronia sp. NK8
KEGG pathway cabk00500
Class: Metabolism > Carbohydrate metabolism

## Modules complete in this genome
Trehalose biosynthesis, D-glucose-1P => trehalose (M00565)
Glycogen biosynthesis, glucose-1P => glycogen/starch (M00854)

## Related pathways
Glycolysis / Gluconeogenesis; Mycolic acid biosynthesis; Amino sugar and nucleotide sugar metabolism
